output_orthofinder_from_IAI1 (PaulineGHG/aucomana), a genome-scale metabolic model of an organism or community that the file does not name: subsystems with one or two reactions (part 2 of 6)

allantoin degradation to ureidoglycolate II (ammonia producing)
- (S)-(+)-allantoin + H2O => H+ + allantoate in the cytosol. allantoinase, encoded by EcHS_A0585.
- 2 H+ + allantoate + H2O => (S)-ureidoglycine + ammonium + CO2 in the cytosol. allantoate amidohydrolase, encoded by EcHS_A0590.

allantoin degradation to ureidoglycolate I (urea producing)
- (S)-(+)-allantoin + H2O => H+ + allantoate in the cytosol. allantoinase, encoded by EcHS_A0585.
- H2O + allantoate => (S)-ureidoglycolate + urea in the cytosol. allantoate amidohydrolase, encoded by EcHS_A0590.

melibiose degradation
- melibiose + H2O => Galactose + D-glucopyranose in the cytosol. alpha-galactosidase, NAD(P)-binding, encoded by EcHS_A4360.

L-threonine degradation III (to methylglyoxal)
- aminoacetone + H2O + dioxygen => methylglyoxal + ammonium + hydrogen peroxide in the cytosol. tyramine oxidase, copper-requiring, encoded by EcHS_A1473.
- L-threonine + NAD+ => L-2-amino-3-oxobutanoate + NADH + H+ in the cytosol. threonine 3-dehydrogenase, NAD(P)-binding, encoded by EcHS_A3828.

phenylethylamine degradation I
- 2-phenylethylamine + dioxygen + H2O => phenylacetaldehyde + ammonium + hydrogen peroxide in the cytosol. tyramine oxidase, copper-requiring, encoded by EcHS_A1473.
- phenylacetaldehyde + H2O + NAD+ <=> phenylacetate + NADH + 2 H+ in the cytosol. phenylacetaldehyde dehydrogenase, encoded by EcHS_A1472.

phenylethanol biosynthesis
- 2-phenylethylamine + dioxygen + H2O => phenylacetaldehyde + ammonium + hydrogen peroxide in the cytosol. tyramine oxidase, copper-requiring, encoded by EcHS_A1473.
- 2-phenylethanol + NAD+ <=> H+ + phenylacetaldehyde + NADH in the cytosol. fused acetaldehyde-CoA dehydrogenase; iron-dependent alcohol dehydrogenase; pyruvate-formate lyase deactivase, encoded by (EcHS_A1350) or (EcHS_A1563) or (EcHS_A0421) or (EcHS_A3794).

putrescine degradation IV
- 4-aminobutanal + NAD+ + H2O => 4-aminobutanoate + NADH + 2 H+ in the cytosol. gamma-Glu-gamma-aminobutyraldehyde dehydrogenase, NAD(P)H-dependent, encoded by EcHS_A1415.

putrescine degradation V
- 4-aminobutanal + NAD+ + H2O => 4-aminobutanoate + NADH + 2 H+ in the cytosol. gamma-Glu-gamma-aminobutyraldehyde dehydrogenase, NAD(P)H-dependent, encoded by EcHS_A1415.

putrescine degradation I
- 4-aminobutanal + NAD+ + H2O => 4-aminobutanoate + NADH + 2 H+ in the cytosol. gamma-Glu-gamma-aminobutyraldehyde dehydrogenase, NAD(P)H-dependent, encoded by EcHS_A1415.

adenosine nucleotides degradation III
- AMP + H2O => D-ribofuranose 5-phosphate + adenine in the cytosol. AMP nucleosidase, encoded by EcHS_A2105.

acridone alkaloid biosynthesis
- chorismate + L-glutamine <=> H+ + anthranilate + L-glutamate + pyruvate in the cytosol. fused glutamine amidotransferase (component II) of anthranilate synthase; anthranilate phosphoribosyl transferase, encoded by (EcHS_A1372) or (EcHS_A1373).

4-hydroxy-2(1H)-quinolone biosynthesis
- chorismate + L-glutamine <=> H+ + anthranilate + L-glutamate + pyruvate in the cytosol. fused glutamine amidotransferase (component II) of anthranilate synthase; anthranilate phosphoribosyl transferase, encoded by (EcHS_A1372) or (EcHS_A1373).

arginine dependent acid resistance
- L-arginine + H+ => agmatine + CO2 in the cytosol. biosynthetic arginine decarboxylase, PLP-binding, encoded by (EcHS_A3096) or (EcHS_A4358).

putrescine biosynthesis II
- L-arginine + H+ => agmatine + CO2 in the cytosol. biosynthetic arginine decarboxylase, PLP-binding, encoded by (EcHS_A3096) or (EcHS_A4358).

L-arginine degradation IV (arginine decarboxylase/agmatine deiminase pathway)
- L-arginine + H+ => agmatine + CO2 in the cytosol. biosynthetic arginine decarboxylase, PLP-binding, encoded by (EcHS_A3096) or (EcHS_A4358).

spermidine biosynthesis III
- L-arginine + H+ => agmatine + CO2 in the cytosol. biosynthetic arginine decarboxylase, PLP-binding, encoded by (EcHS_A3096) or (EcHS_A4358).
- S-adenosyl-L-methionine + H+ => CO2 + S-adenosyl 3-(methylsulfanyl)propylamine in the cytosol. S-adenosylmethionine decarboxylase, encoded by EcHS_A0124.

nitric oxide biosynthesis II (mammals)
- L-aspartate + ATP + L-citrulline => H+ + L-arginino-succinate + diphosphate + AMP in the cytosol. argininosuccinate synthetase, encoded by EcHS_A3364.
- L-arginino-succinate <=> fumarate + L-arginine in the cytosol. argininosuccinate lyase, encoded by EcHS_A4194.

L-asparagine biosynthesis II
- ATP + L-aspartate + ammonium => diphosphate + AMP + L-asparagine + H+ in the cytosol. asparagine synthetase A, encoded by (EcHS_A3960) or (EcHS_A0717).

L-asparagine biosynthesis I
- ATP + L-aspartate + L-glutamine + H2O => AMP + diphosphate + L-asparagine + L-glutamate + H+ in the cytosol. asparagine synthetase B, encoded by EcHS_A0717.

L-glutamate degradation II
- L-aspartate + 2-oxoglutarate <=> oxaloacetate + L-glutamate in the cytosol. aspartate aminotransferase, PLP-dependent, encoded by EcHS_A1036.
- L-aspartate <=> fumarate + ammonium in the cytosol. aspartate ammonia-lyase, encoded by EcHS_A4380.

L-aspartate degradation I
- L-aspartate + 2-oxoglutarate <=> oxaloacetate + L-glutamate in the cytosol. aspartate aminotransferase, PLP-dependent, encoded by EcHS_A1036.

L-asparagine degradation III (mammalian)
- L-asparagine + H2O => L-aspartate + ammonium in the cytosol. periplasmic L-asparaginase II, encoded by (EcHS_A1851) or (EcHS_A3117).
- L-aspartate + 2-oxoglutarate <=> oxaloacetate + L-glutamate in the cytosol. aspartate aminotransferase, PLP-dependent, encoded by EcHS_A1036.

L-aspartate degradation II
- L-aspartate + 2-oxoglutarate <=> oxaloacetate + L-glutamate in the cytosol. aspartate aminotransferase, PLP-dependent, encoded by EcHS_A1036.
- (S)-malate + NAD+ <=> oxaloacetate + NADH + H+ in the cytosol. malate dehydrogenase, NAD(P)-binding, encoded by (EcHS_A3425) or (EcHS_A1564).

L-aspartate biosynthesis
- L-aspartate + 2-oxoglutarate <=> oxaloacetate + L-glutamate in the cytosol. aspartate aminotransferase, PLP-dependent, encoded by EcHS_A1036.

superpathway of L-aspartate and L-asparagine biosynthesis
- L-asparagine + H2O => L-aspartate + ammonium in the cytosol. periplasmic L-asparaginase II, encoded by (EcHS_A1851) or (EcHS_A3117).
- L-aspartate <=> fumarate + ammonium in the cytosol. aspartate ammonia-lyase, encoded by EcHS_A4380.

L-asparagine degradation I
- L-asparagine + H2O => L-aspartate + ammonium in the cytosol. periplasmic L-asparaginase II, encoded by (EcHS_A1851) or (EcHS_A3117).

platensimycin biosynthesis
- NADP+ + L-aspartate 4-semialdehyde + phosphate <=> L-aspartyl-4-phosphate + NADPH + H+ in the cytosol. aspartate-semialdehyde dehydrogenase, NAD(P)-binding, encoded by EcHS_A3633.
- L-aspartate + ATP => L-aspartyl-4-phosphate + ADP in the cytosol. fused aspartokinase I; homoserine dehydrogenase I, encoded by (EcHS_A0003) or (EcHS_A4263) or (EcHS_A4174).

3-dehydroquinate biosynthesis II (archaea)
- NADP+ + L-aspartate 4-semialdehyde + phosphate <=> L-aspartyl-4-phosphate + NADPH + H+ in the cytosol. aspartate-semialdehyde dehydrogenase, NAD(P)-binding, encoded by EcHS_A3633.
- L-aspartate + ATP => L-aspartyl-4-phosphate + ADP in the cytosol. fused aspartokinase I; homoserine dehydrogenase I, encoded by (EcHS_A0003) or (EcHS_A4263) or (EcHS_A4174).

grixazone biosynthesis
- NADP+ + L-aspartate 4-semialdehyde + phosphate <=> L-aspartyl-4-phosphate + NADPH + H+ in the cytosol. aspartate-semialdehyde dehydrogenase, NAD(P)-binding, encoded by EcHS_A3633.
- L-aspartate + ATP => L-aspartyl-4-phosphate + ADP in the cytosol. fused aspartokinase I; homoserine dehydrogenase I, encoded by (EcHS_A0003) or (EcHS_A4263) or (EcHS_A4174).

spermidine biosynthesis II
- NADP+ + L-aspartate 4-semialdehyde + phosphate <=> L-aspartyl-4-phosphate + NADPH + H+ in the cytosol. aspartate-semialdehyde dehydrogenase, NAD(P)-binding, encoded by EcHS_A3633.
- L-aspartate + ATP => L-aspartyl-4-phosphate + ADP in the cytosol. fused aspartokinase I; homoserine dehydrogenase I, encoded by (EcHS_A0003) or (EcHS_A4263) or (EcHS_A4174).

ectoine biosynthesis
- NADP+ + L-aspartate 4-semialdehyde + phosphate <=> L-aspartyl-4-phosphate + NADPH + H+ in the cytosol. aspartate-semialdehyde dehydrogenase, NAD(P)-binding, encoded by EcHS_A3633.
- L-aspartate + ATP => L-aspartyl-4-phosphate + ADP in the cytosol. fused aspartokinase I; homoserine dehydrogenase I, encoded by (EcHS_A0003) or (EcHS_A4263) or (EcHS_A4174).

L-methionine biosynthesis IV
- NADP+ + L-aspartate 4-semialdehyde + phosphate <=> L-aspartyl-4-phosphate + NADPH + H+ in the cytosol. aspartate-semialdehyde dehydrogenase, NAD(P)-binding, encoded by EcHS_A3633.
- L-aspartate + ATP => L-aspartyl-4-phosphate + ADP in the cytosol. fused aspartokinase I; homoserine dehydrogenase I, encoded by (EcHS_A0003) or (EcHS_A4263) or (EcHS_A4174).

norspermidine biosynthesis
- NADP+ + L-aspartate 4-semialdehyde + phosphate <=> L-aspartyl-4-phosphate + NADPH + H+ in the cytosol. aspartate-semialdehyde dehydrogenase, NAD(P)-binding, encoded by EcHS_A3633.
- L-aspartate + ATP => L-aspartyl-4-phosphate + ADP in the cytosol. fused aspartokinase I; homoserine dehydrogenase I, encoded by (EcHS_A0003) or (EcHS_A4263) or (EcHS_A4174).

beta-alanine biosynthesis III
- H+ + L-aspartate => β-alanine + CO2 in the cytosol. aspartate 1-decarboxylase, encoded by EcHS_A0135.

ATP biosynthesis
- ATP [cytosol] + H2O [cytosol] + 3 H+ [cytosol] <=> ADP [cytosol] + phosphate [cytosol] + 4 H+ [extracellular]. F1 sector of membrane-bound ATP synthase, encoded by (EcHS_A3955) or (EcHS_A3948) or (EcHS_A3947) or (EcHS_A3952) or (EcHS_A2041) or (EcHS_A3954) or (EcHS_A3949) or (EcHS_A3953) or (EcHS_A3951) or (EcHS_A3950).

glycine betaine biosynthesis II (Gram-positive bacteria)
- betaine aldehyde + H2O + NAD+ <=> 2 H+ + glycine betaine + NADH in the cytosol. betaine aldehyde dehydrogenase, NAD-dependent, encoded by EcHS_A0371.

glycine betaine biosynthesis I (Gram-negative bacteria)
- choline + an oxidized unknown electron carrier <=> betaine aldehyde + a reduced unknown two electron carrier in the cytosol. choline dehydrogenase, a flavoprotein, encoded by EcHS_A0370.
- betaine aldehyde + H2O + NAD+ <=> 2 H+ + glycine betaine + NADH in the cytosol. betaine aldehyde dehydrogenase, NAD-dependent, encoded by EcHS_A0371.

glycine betaine biosynthesis III (plants)
- betaine aldehyde + H2O + NAD+ <=> 2 H+ + glycine betaine + NADH in the cytosol. betaine aldehyde dehydrogenase, NAD-dependent, encoded by EcHS_A0371.

choline degradation IV
- betaine aldehyde + H2O + NAD+ <=> 2 H+ + glycine betaine + NADH in the cytosol. betaine aldehyde dehydrogenase, NAD-dependent, encoded by EcHS_A0371.

choline degradation I
- choline + an oxidized unknown electron carrier <=> betaine aldehyde + a reduced unknown two electron carrier in the cytosol. choline dehydrogenase, a flavoprotein, encoded by EcHS_A0370.
- betaine aldehyde + H2O + NAD+ <=> 2 H+ + glycine betaine + NADH in the cytosol. betaine aldehyde dehydrogenase, NAD-dependent, encoded by EcHS_A0371.

beta-D-glucuronide and D-glucuronate degradation
- a β-D-glucuronoside + H2O => D-glucopyranuronate + an alcohol in the cytosol. beta-D-glucuronidase, encoded by EcHS_A1692.
- aldehydo-D-glucuronate <=> D-fructuronate in the cytosol. uronate isomerase, encoded by EcHS_A3275.

lactose degradation III
- lactose + H2O => β-D-galactopyranose + D-glucopyranose in the cytosol. beta-D-galactosidase, encoded by EcHS_A0408.

L-isoleucine biosynthesis V
- L-isoleucine + 2-oxoglutarate <=> L-glutamate + (3S)-3-methyl-2-oxopentanoate in the cytosol. branched-chain amino-acid aminotransferase, encoded by EcHS_A3987.
- ATP + 2-methylbutanoate + CoA => diphosphate + AMP + (2S)-2-methylbutanoyl-CoA in the cytosol. acetyl-CoA synthetase, encoded by EcHS_A4314.

PWY-8184
- L-isoleucine + 2-oxoglutarate <=> L-glutamate + (3S)-3-methyl-2-oxopentanoate in the cytosol. branched-chain amino-acid aminotransferase, encoded by EcHS_A3987.

anteiso-branched-chain fatty acid biosynthesis
- L-isoleucine + 2-oxoglutarate <=> L-glutamate + (3S)-3-methyl-2-oxopentanoate in the cytosol. branched-chain amino-acid aminotransferase, encoded by EcHS_A3987.

L-isoleucine degradation II
- L-isoleucine + 2-oxoglutarate <=> L-glutamate + (3S)-3-methyl-2-oxopentanoate in the cytosol. branched-chain amino-acid aminotransferase, encoded by EcHS_A3987.

L-isoleucine degradation I
- L-isoleucine + 2-oxoglutarate <=> L-glutamate + (3S)-3-methyl-2-oxopentanoate in the cytosol. branched-chain amino-acid aminotransferase, encoded by EcHS_A3987.

L-leucine degradation III
- L-leucine + 2-oxoglutarate <=> L-glutamate + 4-methyl-2-oxopentanoate in the cytosol. branched-chain amino-acid aminotransferase, encoded by EcHS_A3987.

L-leucine degradation IV (Stickland reaction)
- L-leucine + 2-oxoglutarate <=> L-glutamate + 4-methyl-2-oxopentanoate in the cytosol. branched-chain amino-acid aminotransferase, encoded by EcHS_A3987.

odd iso-branched-chain fatty acid biosynthesis
- L-leucine + 2-oxoglutarate <=> L-glutamate + 4-methyl-2-oxopentanoate in the cytosol. branched-chain amino-acid aminotransferase, encoded by EcHS_A3987.

L-leucine degradation I
- L-leucine + 2-oxoglutarate <=> L-glutamate + 4-methyl-2-oxopentanoate in the cytosol. branched-chain amino-acid aminotransferase, encoded by EcHS_A3987.
- 3-methylbutanoyl-CoA + an oxidized electron-transfer flavoprotein + H+ => 3-methylcrotonyl-CoA + a reduced electron-transfer flavoprotein in the cytosol. isovaleryl CoA dehydrogenase, encoded by EcHS_A4431.

L-leucine degradation V (oxidative Stickland reaction)
- L-leucine + 2-oxoglutarate <=> L-glutamate + 4-methyl-2-oxopentanoate in the cytosol. branched-chain amino-acid aminotransferase, encoded by EcHS_A3987.

even iso-branched-chain fatty acid biosynthesis
- L-valine + 2-oxoglutarate <=> L-glutamate + 3-methyl-2-oxobutanoate in the cytosol. branched-chain amino-acid aminotransferase, encoded by EcHS_A3987.

L-alanine biosynthesis I
- L-valine + 2-oxoglutarate <=> L-glutamate + 3-methyl-2-oxobutanoate in the cytosol. branched-chain amino-acid aminotransferase, encoded by EcHS_A3987.
- pyruvate + L-valine <=> L-alanine + 3-methyl-2-oxobutanoate in the cytosol. valine-pyruvate aminotransferase, encoded by EcHS_A3775.

L-valine degradation II
- L-valine + 2-oxoglutarate <=> L-glutamate + 3-methyl-2-oxobutanoate in the cytosol. branched-chain amino-acid aminotransferase, encoded by EcHS_A3987.

L-valine degradation I
- L-valine + 2-oxoglutarate <=> L-glutamate + 3-methyl-2-oxobutanoate in the cytosol. branched-chain amino-acid aminotransferase, encoded by EcHS_A3987.

L-valine degradation III (oxidative Stickland reaction)
- L-valine + 2-oxoglutarate <=> L-glutamate + 3-methyl-2-oxobutanoate in the cytosol. branched-chain amino-acid aminotransferase, encoded by EcHS_A3987.

superoxide radicals degradation
- 2 hydrogen peroxide => 2 H2O + dioxygen in the cytosol. hydroperoxidase HPII(III) (catalase), encoded by (EcHS_A1813) or (EcHS_A4176).
- 2 superoxide + 2 H+ => hydrogen peroxide + dioxygen in the cytosol. superoxide dismutase, Cu, Zn, encoded by (EcHS_A1735) or (EcHS_A4138) or (EcHS_A1723).

methanol oxidation to formaldehyde IV
- 2 hydrogen peroxide => 2 H2O + dioxygen in the cytosol. hydroperoxidase HPII(III) (catalase), encoded by (EcHS_A1813) or (EcHS_A4176).

CMP phosphorylation
- ATP + CMP <=> ADP + CDP in the cytosol. cytidylate kinase, encoded by EcHS_A1016.
- CDP + ATP => CTP + ADP in the cytosol. multifunctional nucleoside diphosphate kinase and apyrimidinic endonuclease and 3'-phosphodiesterase, encoded by EcHS_A2669.

salinosporamide A biosynthesis
- chorismate <=> prephenate in the cytosol. fused chorismate mutase P; prephenate dehydratase, encoded by (EcHS_A2756) or (EcHS_A2757).

bacilysin biosynthesis
- chorismate <=> prephenate in the cytosol. fused chorismate mutase P; prephenate dehydratase, encoded by (EcHS_A2756) or (EcHS_A2757).

L-tyrosine biosynthesis II
- chorismate <=> prephenate in the cytosol. fused chorismate mutase P; prephenate dehydratase, encoded by (EcHS_A2756) or (EcHS_A2757).

L-phenylalanine biosynthesis II
- chorismate <=> prephenate in the cytosol. fused chorismate mutase P; prephenate dehydratase, encoded by (EcHS_A2756) or (EcHS_A2757).

L-tyrosine biosynthesis III
- chorismate <=> prephenate in the cytosol. fused chorismate mutase P; prephenate dehydratase, encoded by (EcHS_A2756) or (EcHS_A2757).

citrate degradation
- a citryl-holo [citrate lyase acyl-carrier protein] => oxaloacetate + an acetyl-holo [citrate lyase acyl-carrier protein] + H+ in the cytosol. citrate lyase, encoded by (EcHS_A0668) or (EcHS_A0666) or (EcHS_A0667).
- citrate + an acetyl-holo [citrate lyase acyl-carrier protein] + H+ => a citryl-holo [citrate lyase acyl-carrier protein] + acetate in the cytosol. citrate lyase, encoded by (EcHS_A0668) or (EcHS_A0666) or (EcHS_A0667).

cobalamin salvage (eukaryotic)
- cob(I)alamin-[corrinoid adenosyltranferase] + ATP => adenosylcob(III)alamin-[corrinoid adenosyltranferase] + triphosphate in the cytosol. cob(I)alamin adenolsyltransferase/cobinamide ATP-dependent adenolsyltransferase, encoded by EcHS_A1379.

adenosylcobalamin biosynthesis from adenosylcobinamide-GDP II
- adenosylcobinamide-GDP + α-ribazole 5'-phosphate => adenosylcobalamin 5'-phosphate + GMP + H+ in the cytosol. cobalamin 5'-phosphate synthase, encoded by EcHS_A2115.
- adenosylcobalamin 5'-phosphate + H2O => adenosylcobalamin + phosphate in the cytosol. putative phosphatase with phosphoglycerate mutase domain, encoded by EcHS_A0690.

adenosylcobinamide-GDP biosynthesis from cobyrinate a,c-diamide
- H+ + adenosyl-cobinamide phosphate + GTP => adenosylcobinamide-GDP + diphosphate in the cytosol. bifunctional cobinamide kinase and cobinamide phosphate guanylyltransferase, encoded by EcHS_A2116.
- a [reduced flavoprotein] + 2 cob(II)yrinate a,c-diamide-[corrinoid adenosyltranferase] => an [oxidized flavoprotein] + 2 cob(I)yrinate a,c-diamide-[corrinoid adenosyltranferase] + 2 H+ in the cytosol. flavodoxin 1, encoded by EcHS_A0731.

UTP and CTP dephosphorylation II
- ATP + L-glutamine + UTP + H2O => 2 H+ + ADP + phosphate + CTP + L-glutamate in the cytosol. CTP synthetase, encoded by EcHS_A2924.

homocysteine and cysteine interconversion
- O-succinyl-L-homoserine + L-cysteine <=> L-cystathionine + H+ + succinate in the cytosol. cystathionine gamma-synthase, PLP-dependent, encoded by EcHS_A4172.
- L-cystathionine + H2O => L-homocysteine + pyruvate + ammonium in the cytosol. cystathionine beta-lyase, PLP-dependent, encoded by (EcHS_A3186) or (EcHS_A1697).

pyrimidine ribonucleosides salvage III
- cytidine + H2O => D-ribofuranose + cytosine in the cytosol. ribonucleoside hydrolase 1, encoded by (EcHS_A0696) or (EcHS_A2298) or (EcHS_A0032).
- cytosine + H+ + H2O => uracil + ammonium in the cytosol. cytosine deaminase, encoded by EcHS_A0402.

pyrimidine nucleobases salvage II
- cytosine + H+ + H2O => uracil + ammonium in the cytosol. cytosine deaminase, encoded by EcHS_A0402.

pyrimidine ribonucleosides salvage II
- H+ + cytidine + H2O => uridine + ammonium in the cytosol. cytidine/deoxycytidine deaminase, encoded by EcHS_A2277.
- uridine + H2O => D-ribofuranose + uracil in the cytosol. ribonucleoside hydrolase 1, encoded by (EcHS_A0696) or (EcHS_A2298) or (EcHS_A0032).

pyrimidine ribonucleosides degradation
- H+ + cytidine + H2O => uridine + ammonium in the cytosol. cytidine/deoxycytidine deaminase, encoded by EcHS_A2277.
- phosphate + uridine <=> α-D-ribose-1-phosphate + uracil in the cytosol. uridine phosphorylase, encoded by (EcHS_A4055) or (EcHS_A4578).

purine deoxyribonucleosides salvage
- dADP + ATP => dATP + ADP in the cytosol. multifunctional nucleoside diphosphate kinase and apyrimidinic endonuclease and 3'-phosphodiesterase, encoded by EcHS_A2669.
- dGDP + ATP => dGTP + ADP in the cytosol. multifunctional nucleoside diphosphate kinase and apyrimidinic endonuclease and 3'-phosphodiesterase, encoded by EcHS_A2669.

D-arabinose degradation II
- D-Arabinose <=> D-ribulose in the cytosol. L-fucose isomerase, encoded by EcHS_A2946.

L-glucose degradation
- 2-dehydro-3-deoxy-D-galactonate + ATP => H+ + 2-dehydro-3-deoxy-D-galactonate 6-phosphate + ADP in the cytosol. 2-oxo-3-deoxygalactonate kinase, encoded by EcHS_A3906.
- 2-dehydro-3-deoxy-D-galactonate 6-phosphate <=> D-glyceraldehyde 3-phosphate + pyruvate in the cytosol. 2-oxo-3-deoxygalactonate 6-phosphate aldolase, encoded by EcHS_A3905.

alginate degradation
- 2-dehydro-3-deoxy-D-gluconate + ATP => H+ + 2-dehydro-3-deoxy-D-gluconate 6-phosphate + ADP in the cytosol. ketodeoxygluconokinase, encoded by EcHS_A3729.

3,6-anhydro-alpha-L-galactopyranose degradation
- 2-dehydro-3-deoxy-D-gluconate + ATP => H+ + 2-dehydro-3-deoxy-D-gluconate 6-phosphate + ADP in the cytosol. ketodeoxygluconokinase, encoded by EcHS_A3729.
- 2-dehydro-3-deoxy-D-gluconate 6-phosphate => pyruvate + D-glyceraldehyde 3-phosphate in the cytosol. multifunctional 2-keto-3-deoxygluconate 6-phosphate aldolase and 2-keto-4-hydroxyglutarate aldolase and oxaloacetate decarboxylase, encoded by EcHS_A1942.

guanosine deoxyribonucleotides de novo biosynthesis I
- GDP + a reduced thioredoxin => dGDP + an oxidized thioredoxin + H2O in the cytosol. ribonucleoside-diphosphate reductase 2, encoded by (EcHS_A2812) or (EcHS_A2375) or (EcHS_A2811) or (EcHS_A2374).
- dGDP + ATP => dGTP + ADP in the cytosol. multifunctional nucleoside diphosphate kinase and apyrimidinic endonuclease and 3'-phosphodiesterase, encoded by EcHS_A2669.

anguibactin biosynthesis
- 2,3-dihydroxybenzoate + ATP + H+ => (2,3-dihydroxybenzoyl)adenylate + diphosphate in the cytosol. phosphopantetheinyltransferase component of enterobactin synthase, encoded by (EcHS_A0636) or (EcHS_A0645) or (EcHS_A0631).
- (2,3-dihydroxybenzoyl)adenylate + an aryl-carrier protein => a 2,3-dihydroxybenzoyl-[aryl-carrier protein] + AMP + H+ in the cytosol. 2,3-dihydroxybenzoate-AMP ligase component of enterobactin synthase multienzyme complex, encoded by EcHS_A0645.

vibriobactin biosynthesis
- 2,3-dihydroxybenzoate + ATP + H+ => (2,3-dihydroxybenzoyl)adenylate + diphosphate in the cytosol. phosphopantetheinyltransferase component of enterobactin synthase, encoded by (EcHS_A0636) or (EcHS_A0645) or (EcHS_A0631).
- (2,3-dihydroxybenzoyl)adenylate + a holo-[VibB aryl-carrier protein] => AMP + H+ + a 2,3-dihydroxybenzoyl-[VibB] in the cytosol. 2,3-dihydroxybenzoate-AMP ligase component of enterobactin synthase multienzyme complex, encoded by EcHS_A0645.

acinetobactin biosynthesis
- 2,3-dihydroxybenzoate + ATP + H+ => (2,3-dihydroxybenzoyl)adenylate + diphosphate in the cytosol. phosphopantetheinyltransferase component of enterobactin synthase, encoded by (EcHS_A0636) or (EcHS_A0645) or (EcHS_A0631).
- (2,3-dihydroxybenzoyl)adenylate + an aryl-carrier protein => a 2,3-dihydroxybenzoyl-[aryl-carrier protein] + AMP + H+ in the cytosol. 2,3-dihydroxybenzoate-AMP ligase component of enterobactin synthase multienzyme complex, encoded by EcHS_A0645.

bacillibactin biosynthesis
- 2,3-dihydroxybenzoate + ATP + H+ => (2,3-dihydroxybenzoyl)adenylate + diphosphate in the cytosol. phosphopantetheinyltransferase component of enterobactin synthase, encoded by (EcHS_A0636) or (EcHS_A0645) or (EcHS_A0631).
- (2,3-dihydroxybenzoyl)adenylate + a holo-[DhbB aryl-carrier protein] => a 2,3-dihydroxybenzoyl-[DhbB aryl-carrier protein] + AMP + H+ in the cytosol. 2,3-dihydroxybenzoate-AMP ligase component of enterobactin synthase multienzyme complex, encoded by EcHS_A0645.

phosphatidate metabolism, as a signaling molecule
- ATP + a 1,2-diacyl-sn-glycerol => H+ + a 1,2-diacyl-sn-glycerol 3-phosphate + ADP in the cytosol. diacylglycerol kinase, encoded by EcHS_A4282.

sophorosyloxydocosanoate deacetylation
- 13-sophorosyloxydocosanoate 6',6''-diacetate + H2O => H+ + 13-[O(2')-β-D-glucopyranosyl-β-D-glucopyranosyloxy]docosanoate O(6'')-acetate + acetate in the cytosol. 13-sophorosyloxydocosanoate 6',6''-diacetate-esterase, encoded by EcHS_A0553.
- 13-[O(2')-β-D-glucopyranosyl-β-D-glucopyranosyloxy]docosanoate O(6'')-acetate + H2O => H+ + sophorosyloxydocosanoate + acetate in the cytosol. 13-[O(2')-β-D-glucopyranosyl-β-D-glucopyranosyloxy]docosanoate O(6'')-acetate-esterase, encoded by EcHS_A0553.

NADH to dimethyl sulfoxide electron transfer
- a menaquinol [cytosol] + dimethyl sulfoxide [extracellular] => a menaquinone [cytosol] + H2O [extracellular] + dimethyl sulfide [extracellular]. dimethyl sulfoxide reductase, anaerobic, encoded by (EcHS_A0999) or (EcHS_A1001) or (EcHS_A1000).

hydrogen to dimethyl sulfoxide electron transfer
- a menaquinol [cytosol] + dimethyl sulfoxide [extracellular] => a menaquinone [cytosol] + H2O [extracellular] + dimethyl sulfide [extracellular]. dimethyl sulfoxide reductase, anaerobic, encoded by (EcHS_A0999) or (EcHS_A1001) or (EcHS_A1000).
- a menaquinone [cytosol] + 2 H+ [cytosol] + H2 [extracellular] <=> a menaquinol [cytosol] + 2 H+ [extracellular]. hydrogen:menaquinone oxidoreductase, encoded by (EcHS_A3174) or (EcHS_A3175) or (EcHS_A3177) or (EcHS_A3176).

formate to dimethyl sulfoxide electron transfer
- a menaquinol [cytosol] + dimethyl sulfoxide [extracellular] => a menaquinone [cytosol] + H2O [extracellular] + dimethyl sulfide [extracellular]. dimethyl sulfoxide reductase, anaerobic, encoded by (EcHS_A0999) or (EcHS_A1001) or (EcHS_A1000).
- a menaquinone [cytosol] + 2 H+ [cytosol] + formate [extracellular] => a menaquinol [cytosol] + CO2 [extracellular] + H+ [extracellular]. formate dehydrogenase (menaquinone), encoded by (EcHS_A1557) or (EcHS_A1559) or (EcHS_A4121) or (EcHS_A4120) or (EcHS_A1558) or (EcHS_A4122).

L-alanine degradation II (to D-lactate)
- (R)-lactate + NAD+ <=> pyruvate + NADH + H+ in the cytosol. fermentative D-lactate dehydrogenase, NAD-dependent, encoded by (EcHS_A2268) or (EcHS_A1467).

PWY-8274
- (R)-lactate + NAD+ <=> pyruvate + NADH + H+ in the cytosol. fermentative D-lactate dehydrogenase, NAD-dependent, encoded by (EcHS_A2268) or (EcHS_A1467).

PWY-8188
- (R)-lactate + NAD+ <=> pyruvate + NADH + H+ in the cytosol. fermentative D-lactate dehydrogenase, NAD-dependent, encoded by (EcHS_A2268) or (EcHS_A1467).

demethylmenaquinol-8 biosynthesis I
- all-trans-octaprenyl diphosphate + 1,4-dihydroxy-2-naphthoate + H+ => demethylmenaquinol-8 + diphosphate + CO2 in the cytosol. 1,4-dihydroxy-2-naphthoate octaprenyltransferase, encoded by EcHS_A4162.

dTDP-D-olivose, dTDP-D-oliose and dTDP-D-mycarose biosynthesis
- dTTP + H+ + α-D-glucopyranose 1-phosphate => dTDP-α-D-glucose + diphosphate in the cytosol. glucose-1-phosphate thymidylyltransferase, encoded by EcHS_A2181 and EcHS_A4006.
- dTDP-α-D-glucose => H2O + dTDP-4-dehydro-6-deoxy-α-D-glucopyranose in the cytosol. dTDP-glucose 4,6-dehydratase, encoded by EcHS_A4005.

dTDP-D-desosamine biosynthesis
- dTTP + H+ + α-D-glucopyranose 1-phosphate => dTDP-α-D-glucose + diphosphate in the cytosol. glucose-1-phosphate thymidylyltransferase, encoded by EcHS_A2181 and EcHS_A4006.
- dTDP-α-D-glucose => H2O + dTDP-4-dehydro-6-deoxy-α-D-glucopyranose in the cytosol. dTDP-glucose 4,6-dehydratase, encoded by EcHS_A4005.

dTDP-D-forosamine biosynthesis
- dTTP + H+ + α-D-glucopyranose 1-phosphate => dTDP-α-D-glucose + diphosphate in the cytosol. glucose-1-phosphate thymidylyltransferase, encoded by EcHS_A2181 and EcHS_A4006.
- dTDP-α-D-glucose => H2O + dTDP-4-dehydro-6-deoxy-α-D-glucopyranose in the cytosol. dTDP-glucose 4,6-dehydratase, encoded by EcHS_A4005.

dTDP-beta-L-4-epi-vancosamine biosynthesis
- dTTP + H+ + α-D-glucopyranose 1-phosphate => dTDP-α-D-glucose + diphosphate in the cytosol. glucose-1-phosphate thymidylyltransferase, encoded by EcHS_A2181 and EcHS_A4006.
- dTDP-α-D-glucose => H2O + dTDP-4-dehydro-6-deoxy-α-D-glucopyranose in the cytosol. dTDP-glucose 4,6-dehydratase, encoded by EcHS_A4005.

dTDP-L-rhamnose biosynthesis
- dTTP + H+ + α-D-glucopyranose 1-phosphate => dTDP-α-D-glucose + diphosphate in the cytosol. glucose-1-phosphate thymidylyltransferase, encoded by EcHS_A2181 and EcHS_A4006.
- dTDP-α-D-glucose => H2O + dTDP-4-dehydro-6-deoxy-α-D-glucopyranose in the cytosol. dTDP-glucose 4,6-dehydratase, encoded by EcHS_A4005.

dTDP-D-beta-fucofuranose biosynthesis
- dTTP + H+ + α-D-glucopyranose 1-phosphate => dTDP-α-D-glucose + diphosphate in the cytosol. glucose-1-phosphate thymidylyltransferase, encoded by EcHS_A2181 and EcHS_A4006.
- dTDP-α-D-glucose => H2O + dTDP-4-dehydro-6-deoxy-α-D-glucopyranose in the cytosol. dTDP-glucose 4,6-dehydratase, encoded by EcHS_A4005.

dTDP-4-O-demethyl-beta-L-noviose biosynthesis
- dTTP + H+ + α-D-glucopyranose 1-phosphate => dTDP-α-D-glucose + diphosphate in the cytosol. glucose-1-phosphate thymidylyltransferase, encoded by EcHS_A2181 and EcHS_A4006.
- dTDP-α-D-glucose => H2O + dTDP-4-dehydro-6-deoxy-α-D-glucopyranose in the cytosol. dTDP-glucose 4,6-dehydratase, encoded by EcHS_A4005.

dTDP-alpha-D-mycaminose biosynthesis
- dTTP + H+ + α-D-glucopyranose 1-phosphate => dTDP-α-D-glucose + diphosphate in the cytosol. glucose-1-phosphate thymidylyltransferase, encoded by EcHS_A2181 and EcHS_A4006.
- dTDP-α-D-glucose => H2O + dTDP-4-dehydro-6-deoxy-α-D-glucopyranose in the cytosol. dTDP-glucose 4,6-dehydratase, encoded by EcHS_A4005.

dTDP-D-ravidosamine and dTDP-4-acetyl-D-ravidosamine biosynthesis
- dTTP + H+ + α-D-glucopyranose 1-phosphate => dTDP-α-D-glucose + diphosphate in the cytosol. glucose-1-phosphate thymidylyltransferase, encoded by EcHS_A2181 and EcHS_A4006.
- dTDP-α-D-glucose => H2O + dTDP-4-dehydro-6-deoxy-α-D-glucopyranose in the cytosol. dTDP-glucose 4,6-dehydratase, encoded by EcHS_A4005.

dTDP-6-deoxy-alpha-D-allose biosynthesis
- dTTP + H+ + α-D-glucopyranose 1-phosphate => dTDP-α-D-glucose + diphosphate in the cytosol. glucose-1-phosphate thymidylyltransferase, encoded by EcHS_A2181 and EcHS_A4006.
- dTDP-α-D-glucose => H2O + dTDP-4-dehydro-6-deoxy-α-D-glucopyranose in the cytosol. dTDP-glucose 4,6-dehydratase, encoded by EcHS_A4005.

dTDP-beta-L-digitoxose biosynthesis
- dTTP + H+ + α-D-glucopyranose 1-phosphate => dTDP-α-D-glucose + diphosphate in the cytosol. glucose-1-phosphate thymidylyltransferase, encoded by EcHS_A2181 and EcHS_A4006.
- dTDP-α-D-glucose => H2O + dTDP-4-dehydro-6-deoxy-α-D-glucopyranose in the cytosol. dTDP-glucose 4,6-dehydratase, encoded by EcHS_A4005.

dTDP-L-megosamine biosynthesis
- dTTP + H+ + α-D-glucopyranose 1-phosphate => dTDP-α-D-glucose + diphosphate in the cytosol. glucose-1-phosphate thymidylyltransferase, encoded by EcHS_A2181 and EcHS_A4006.
- dTDP-α-D-glucose => H2O + dTDP-4-dehydro-6-deoxy-α-D-glucopyranose in the cytosol. dTDP-glucose 4,6-dehydratase, encoded by EcHS_A4005.

dTDP-L-daunosamine biosynthesis
- dTTP + H+ + α-D-glucopyranose 1-phosphate => dTDP-α-D-glucose + diphosphate in the cytosol. glucose-1-phosphate thymidylyltransferase, encoded by EcHS_A2181 and EcHS_A4006.
- dTDP-α-D-glucose => H2O + dTDP-4-dehydro-6-deoxy-α-D-glucopyranose in the cytosol. dTDP-glucose 4,6-dehydratase, encoded by EcHS_A4005.

dTDP-3-acetamido-3,6-dideoxy-alpha-D-glucose biosynthesis
- dTTP + H+ + α-D-glucopyranose 1-phosphate => dTDP-α-D-glucose + diphosphate in the cytosol. glucose-1-phosphate thymidylyltransferase, encoded by EcHS_A2181 and EcHS_A4006.
- dTDP-α-D-glucose => H2O + dTDP-4-dehydro-6-deoxy-α-D-glucopyranose in the cytosol. dTDP-glucose 4,6-dehydratase, encoded by EcHS_A4005.

dTDP-3-acetamido-alpha-D-fucose biosynthesis
- dTTP + H+ + α-D-glucopyranose 1-phosphate => dTDP-α-D-glucose + diphosphate in the cytosol. glucose-1-phosphate thymidylyltransferase, encoded by EcHS_A2181 and EcHS_A4006.
- dTDP-α-D-glucose => H2O + dTDP-4-dehydro-6-deoxy-α-D-glucopyranose in the cytosol. dTDP-glucose 4,6-dehydratase, encoded by EcHS_A4005.

dTDP-L-mycarose biosynthesis
- dTTP + H+ + α-D-glucopyranose 1-phosphate => dTDP-α-D-glucose + diphosphate in the cytosol. glucose-1-phosphate thymidylyltransferase, encoded by EcHS_A2181 and EcHS_A4006.
- dTDP-α-D-glucose => H2O + dTDP-4-dehydro-6-deoxy-α-D-glucopyranose in the cytosol. dTDP-glucose 4,6-dehydratase, encoded by EcHS_A4005.

dTDP-N-acetylviosamine biosynthesis
- dTTP + H+ + α-D-glucopyranose 1-phosphate => dTDP-α-D-glucose + diphosphate in the cytosol. glucose-1-phosphate thymidylyltransferase, encoded by EcHS_A2181 and EcHS_A4006.
- dTDP-α-D-glucose => H2O + dTDP-4-dehydro-6-deoxy-α-D-glucopyranose in the cytosol. dTDP-glucose 4,6-dehydratase, encoded by EcHS_A4005.

dTDP-L-olivose biosynthesis
- dTTP + H+ + α-D-glucopyranose 1-phosphate => dTDP-α-D-glucose + diphosphate in the cytosol. glucose-1-phosphate thymidylyltransferase, encoded by EcHS_A2181 and EcHS_A4006.
- dTDP-α-D-glucose => H2O + dTDP-4-dehydro-6-deoxy-α-D-glucopyranose in the cytosol. dTDP-glucose 4,6-dehydratase, encoded by EcHS_A4005.